One subsystem of Path2Models BMID000000142565, a genome-scale metabolic model of Stanieria cyanosphaera (strain ATCC 29371 / PCC 7437): 25 reactions and 23 genes.
The model assigns no subsystems; reactions are grouped by the KEGG pathway of their KEGG reaction, so a group may be only a fragment of its pathway. Arrows are two-way because the pipeline did not curate directions.

reaction | equation | compartment | EC | gene rule | PMID
L-2,4-diaminobutyrate:2-oxoglutarate 4-aminotransferase | 2-oxoglutarate + L-2,4-diazaniumylbutyrate ⇌ L-aspartate 4-semialdehyde + L-glutamate | intracellular | 2.6.1.-, 2.6.1.76 | Sta7437_2667 | -
L-Aspartate-4-semialdehyde:NADP+ oxidoreductase (phosphorylating) | H(+) + 4-phosphonato-L-aspartic acid(2-) + NADPH ⇌ L-aspartate 4-semialdehyde + NADP(+) + phosphate | intracellular | 1.2.1.11 | Sta7437_2526 | -
L-Homoserine:NAD+ oxidoreductase | H(+) + NADH(2-) + L-aspartate 4-semialdehyde ⇌ L-homoserine zwitterion + NAD(+) | intracellular | 1.1.1.3 | Sta7437_0845 | -
ATP:L-homoserine O-phosphotransferase | H(+) + O-phosphonato-L-homoserine(2-) + ADP ⇌ ATP + L-homoserine zwitterion | intracellular | 2.7.1.39 | Sta7437_1823 | -
L-homoserine:NADP+ oxidoreductase | H(+) + L-aspartate 4-semialdehyde + NADPH ⇌ L-homoserine zwitterion + NADP(+) | intracellular | 1.1.1.3 | Sta7437_0845 | -
3-Phospho-D-glycerate:NAD+ 2-oxidoreductase | H(+) + NADH(2-) + 3-phospho-hydroxypyruvate ⇌ 3-phospho-D-glycerate + NAD(+) | intracellular | 1.1.1.95 | Sta7437_3456 | -
2-Phospho-D-glycerate 2,3-phosphomutase | 3-phospho-D-glycerate ⇌ 2-phospho-D-glycerate | intracellular | 5.4.2.1, 5.4.2.4 | Sta7437_0619 or Sta7437_2792 | -
ATP:(R)-glycerate 3-phosphotransferase | H(+) + 3-phospho-D-glycerate + ADP ⇌ D-glycerate + ATP | intracellular | 2.7.1.31 | Sta7437_1213 | -
dihydrolipoylprotein:NAD+ oxidoreductase | H(+) + NADH(2-) + lipoylprotein ⇌ dihydrolipoylprotein + NAD(+) | intracellular | 1.8.1.4 | Sta7437_3917 | -
S-aminomethyldihydrolipoylprotein:(6S)-tetrahydrofolate aminomethyltransferase (ammonia-forming) | NH4(+) + dihydrolipoylprotein + (6R)-5,10-methylenetetrahydrofolate ⇌ (6S)-5,6,7,8-tetrahydrofolate + S(8)-aminomethyldihydrolipoylprotein | intracellular | 2.1.2.10 | Sta7437_1670 or Sta7437_3597 | -
glycine:lipoylprotein oxidoreductase (decarboxylating and acceptor-aminomethylating) | CO(2) + S(8)-aminomethyldihydrolipoylprotein ⇌ glycine + lipoylprotein | intracellular | 1.4.4.2 | Sta7437_3959 | -
L-Serine:glyoxylate aminotransferase | L-serine + glyoxylate ⇌ glycine + 3-hydroxypyruvate | intracellular | 2.6.1.45 | Sta7437_3030 or Sta7437_3597 | -
5,10-Methylenetetrahydrofolate:glycine hydroxymethyltransferase | (6R)-5,10-methylenetetrahydrofolate + H2O + glycine ⇌ L-serine + (6S)-5,6,7,8-tetrahydrofolate | intracellular | 2.1.2.1 | Sta7437_3597 or Sta7437_1670 | -
L-Serine:pyruvate aminotransferase | pyruvate + L-serine ⇌ L-alanine zwitterion + 3-hydroxypyruvate | intracellular | 2.6.1.51 | Sta7437_3030 | -
L-serine ammonia-lyase | NH4(+) + pyruvate ⇌ L-serine | intracellular | 4.2.1.13, 4.3.1.15, 4.3.1.17, 4.3.1.19 | Sta7437_3390 or Sta7437_4256 | -
L-serine hydro-lyase [adding 1-C-(indol-3-yl)glycerol 3-phosphate; L-tryptophan and glyceraldehyde-3-phosphate-forming] | H2O + D-glyceraldehyde 3-phosphate + L-tryptophan zwitterion ⇌ L-serine + (1S,2R)-1-C-(indol-3-yl)glycerol 3-phosphate(2-) | intracellular | 4.2.1.20 | Sta7437_2033 or Sta7437_2968 | -
Acetyl-CoA:glycine C-acetyltransferase | H(+) + CoA + L-2-amino-3-oxobutanoate ⇌ acetyl-CoA(4-) + glycine | intracellular | 2.3.1.29, 2.3.1.37 | Sta7437_4255 | -
Glycine:2-oxoglutarate aminotransferase | 2-oxoglutarate + glycine ⇌ glyoxylate + L-glutamate | intracellular | 2.6.1.4, 2.6.1.44 | Sta7437_3030 | -
3-Phosphoserine:2-oxoglutarate aminotransferase | 2-oxoglutarate + O-phospho-L-serine ⇌ 3-phospho-hydroxypyruvate + L-glutamate | intracellular | 2.6.1.52 | Sta7437_1171 | -
Glycine:ferricytochrome-c oxidoreductase (deaminating) | H2O + 2 ferricytochrome c + glycine ⇌ 2 H(+) + NH4(+) + 2 ferrocytochrome c + glyoxylate | intracellular | 1.4.2.1 | Sta7437_3030 | -
glycine:oxygen oxidoreductase (deaminating) | H2O + glycine + dioxygen ⇌ NH4(+) + hydrogen peroxide + glyoxylate | intracellular | 1.4.3.19, 1.4.3.3 | Sta7437_3030 | -
L-threonine ammonia-lyase (2-oxobutanoate-forming) | NH4(+) + 2-oxobutanoate ⇌ L-threonine zwitterion | intracellular | 4.3.1.19 | Sta7437_3390 or Sta7437_4256 | -
O-phospho-L-homoserine phosphate-lyase (adding water;L-threonine-forming) | O-phosphonato-L-homoserine(2-) + H2O ⇌ L-threonine zwitterion + phosphate | intracellular | 4.2.3.1, 4.2.99.2 | Sta7437_0024 or Sta7437_3343 | -
ATP:L-aspartate 4-phosphotransferase | ATP + L-aspartate(1-) ⇌ 4-phosphonato-L-aspartic acid(2-) + ADP | intracellular | 2.7.2.4 | Sta7437_2397 | -
Trimethylaminoacetate:L-homosysteine S-methyltransferase | homocysteine zwitterion + betaine ⇌ N,N-dimethylglycine zwitterion + L-methionine zwitterion | intracellular | 2.1.1.5 | Sta7437_4357 | -

Subsystem: Glycine, serine and threonine metabolism